# Metabolic pathways - Komagataeibacter oboediens (part 6 of 6)
KEGG pathway koi01100
Organism: Komagataeibacter oboediens (Prokaryotes > Bacteria > Alphaproteobacteria > Komagataeibacter)
The steps and any description are KEGG's general ones. This genome's genes are matched to them by orthology.

Further reactions
* (S)-4-Hydroxymandelonitrile <=> Dhurrin. Dhurrin + H2O <=> (S)-4-Hydroxymandelonitrile + beta-D-Glucose (R10035, EC 3.2.1.21). Catalysed by beta-glucosidase: LV478_07555, bglX.
* Reduced FMN <=> Dimethylbenzimidazole. Reduced FMN + Oxygen <=> Dimethylbenzimidazole + D-Erythrose 4-phosphate + H2O (R09083, EC 1.13.11.79). Catalysed by 5,6-dimethylbenzimidazole synthase: bluB (LV478_04780).
* S-(Hydroxymethyl)glutathione <=> S-Formylglutathione. S-(Hydroxymethyl)glutathione + NAD+ <=> S-Formylglutathione + NADH + H+ (R06983, EC 1.1.1.284). Catalysed by S-(hydroxymethyl)glutathione dehydrogenase / alcohol dehydrogenase: LV478_15595.
* S-Formylglutathione <=> Formate. S-Formylglutathione + H2O <=> Formate + Glutathione (R00527, EC 3.1.2.12). Catalysed by S-formylglutathione hydrolase: fghA (LV478_15600).
* Methylamine <=> N-Methyl-L-glutamate. Methylamine + L-Glutamate <=> Ammonia + N-Methyl-L-glutamate (R01586, EC 2.1.1.21). Catalysed by methylamine---glutamate N-methyltransferase subunit A: LV478_11160; methylamine---glutamate N-methyltransferase subunit B: LV478_11165; methylamine---glutamate N-methyltransferase subunit C: LV478_11170.
* N-Methyl-L-glutamate <=> Formaldehyde. N-Methyl-L-glutamate + Acceptor + H2O <=> L-Glutamate + Formaldehyde + Reduced acceptor (R00609, EC 1.5.99.5). Catalysed by methylglutamate dehydrogenase subunit A: LV478_11145; methylglutamate dehydrogenase subunit B: LV478_11140; methylglutamate dehydrogenase subunit C: LV478_11135; methylglutamate dehydrogenase subunit D: LV478_11130.
* Molybdoenzyme molybdenum cofactor <=> Guanylyl molybdenum cofactor. Molybdoenzyme molybdenum cofactor + GTP <=> Guanylyl molybdenum cofactor + Diphosphate (R11581, EC 2.7.7.77). Catalysed by molybdenum cofactor guanylyltransferase: LV478_13330.
* Molybdoenzyme molybdenum cofactor <=> Cytidylyl molybdenum cofactor. Molybdoenzyme molybdenum cofactor + CTP <=> Cytidylyl molybdenum cofactor + Diphosphate (R11582, EC 2.7.7.76). Catalysed by molybdenum cofactor cytidylyltransferase: LV478_07360.
* 5-Oxoproline <=> L-Glutamate. ATP + 5-Oxoproline + 2 H2O <=> ADP + Orthophosphate + L-Glutamate (R00251, EC 3.5.2.9). Catalysed by 5-oxoprolinase (ATP-hydrolysing) subunit A: LV478_09835; 5-oxoprolinase (ATP-hydrolysing) subunit C: LV478_09840.
* Propanoate <=> Propanoyl-CoA. ATP + Propanoate + CoA <=> AMP + Diphosphate + Propanoyl-CoA (R00925, EC 6.2.1.17). Catalysed by propionyl-CoA synthetase: LV478_01255.
* Propanoate <=> Propanoyl phosphate. ATP + Propanoate <=> ADP + Propanoyl phosphate (R01353, EC 2.7.2.1). Catalysed by acetate kinase: LV478_05295.
* myo-Inositol 4-phosphate <=> myo-Inositol. myo-Inositol 4-phosphate + H2O <=> myo-Inositol + Orthophosphate (R01186, EC 3.1.3.25). Catalysed by myo-inositol-1(or 4)-monophosphatase: LV478_06910, LV478_10470.
* 3,4-Dihydroxymandelaldehyde <=> 3,4-Dihydroxyphenylethyleneglycol. 3,4-Dihydroxyphenylethyleneglycol + NAD+ <=> 3,4-Dihydroxymandelaldehyde + NADH + H+ (R04880, EC 1.1.1.1). Catalysed by S-(hydroxymethyl)glutathione dehydrogenase / alcohol dehydrogenase: LV478_15595; alcohol dehydrogenase, propanol-preferring: LV478_07130, LV478_14455, adhP.
* Creatinine <=> Creatine. Creatinine + H2O <=> Creatine (R01884, EC 3.5.2.10). Catalysed by creatinine amidohydrolase: LV478_12340, LV478_14115, LV478_14540.
* Creatinine <=> N-Methylhydantoin. Creatinine + H2O <=> N-Methylhydantoin + Ammonia (R02922, EC 3.5.4.21). Catalysed by cytosine/creatinine deaminase: LV478_14135, LV478_14450.
* N-Methylhydantoin <=> N-Carbamoylsarcosine. ATP + N-Methylhydantoin + 2 H2O <=> ADP + Orthophosphate + N-Carbamoylsarcosine (R03187, EC 3.5.2.14). Catalysed by N-methylhydantoinase A: LV478_11240; N-methylhydantoinase B: LV478_11245.
* 3'-Phosphoadenylyl sulfate <=> Adenylyl sulfate. 3'-Phosphoadenylyl sulfate + H2O <=> Adenylyl sulfate + Orthophosphate (R00508, EC 3.1.3.7). Catalysed by 3'(2'), 5'-bisphosphate nucleotidase: cysQ (LV478_17540).
* Raffinose <=> Melibiose. Raffinose + H2O <=> Melibiose + D-Fructose (R02410, EC 3.2.1.26). Catalysed by beta-fructofuranosidase: LV478_16275.
* Stachyose <=> D-Gal alpha 1->6D-Gal alpha 1->6D-Glucose. Stachyose + H2O <=> D-Gal alpha 1->6D-Gal alpha 1->6D-Glucose + D-Fructose (R03635, EC 3.2.1.26). Catalysed by beta-fructofuranosidase: LV478_16275.
* sn-Glycerol 3-phosphate <=> Glycerone phosphate. sn-Glycerol 3-phosphate + NAD+ <=> Glycerone phosphate + NADH + H+ (R00842, EC 1.1.1.94). Catalysed by glycerol-3-phosphate dehydrogenase (NAD(P)+): LV478_08830.
* sn-Glycerol 3-phosphate <=> Glycerone phosphate. sn-Glycerol 3-phosphate + NADP+ <=> Glycerone phosphate + NADPH + H+ (R00844, EC 1.1.1.94). Catalysed by glycerol-3-phosphate dehydrogenase (NAD(P)+): LV478_08830.
* sn-Glycerol 3-phosphate <=> Glycerol. ATP + Glycerol <=> ADP + sn-Glycerol 3-phosphate (R00847, EC 2.7.1.30). Catalysed by glycerol kinase: glpK (LV478_12150).
* sn-Glycerol 3-phosphate <=> Glycerone phosphate. sn-Glycerol 3-phosphate + FAD <=> Glycerone phosphate + FADH2 (R00848, EC 1.1.5.3). Catalysed by glycerol-3-phosphate dehydrogenase: glpD (LV478_12145).
* sn-Glycerol 3-phosphate <=> 1-Acyl-sn-glycerol 3-phosphate. Acyl phosphate + sn-Glycerol 3-phosphate <=> 1-Acyl-sn-glycerol 3-phosphate + Orthophosphate (R12241, EC 2.3.1.275). Catalysed by acyl phosphate:glycerol-3-phosphate acyltransferase: plsY (LV478_03285).
* N-Acetyl-D-glucosamine 6-phosphate <=> D-Glucosamine 6-phosphate. N-Acetyl-D-glucosamine 6-phosphate + H2O <=> D-Glucosamine 6-phosphate + Acetate (R02059, EC 3.5.1.25). Catalysed by N-acetylglucosamine-6-phosphate deacetylase: nagA (LV478_13280).
* N-Acetyl-D-glucosamine 6-phosphate <=> N-Acetylmuramic acid 6-phosphate. (R)-Lactate + N-Acetyl-D-glucosamine 6-phosphate <=> N-Acetylmuramic acid 6-phosphate + H2O (R08555, EC 4.2.1.126). Catalysed by N-acetylmuramic acid 6-phosphate etherase: LV478_14300.
* 3-(Methylthio)propanoate <=> 1,2-Dihydroxy-5-(methylthio)pent-1-en-3-one. 1,2-Dihydroxy-5-(methylthio)pent-1-en-3-one + Oxygen <=> 3-(Methylthio)propanoate + Formate + CO (R07363, EC 1.13.11.53). Catalysed by 1,2-dihydroxy-3-keto-5-methylthiopentene dioxygenase: LV478_03380.
* Phytic acid <=> Inositol 1,2,3,5,6-pentakisphosphate. Phytic acid + H2O <=> Inositol 1,2,3,5,6-pentakisphosphate + Orthophosphate (R03372, EC 3.1.3.26). Catalysed by 4-phytase / acid phosphatase: LV478_07490.
* Globotriaosylceramide <=> Globoside. H2O + Globoside <=> N-Acetyl-D-galactosamine + Globotriaosylceramide (R05963, EC 3.2.1.52). Catalysed by hexosaminidase: LV478_10140.
* GM3 <=> GM2. GM2 + H2O <=> GM3 + N-Acetyl-D-galactosamine (R06004, EC 3.2.1.52). Catalysed by hexosaminidase: LV478_10140.
* CDP-diacylglycerol <=> Phosphatidylglycerophosphate. CDP-diacylglycerol + sn-Glycerol 3-phosphate <=> CMP + Phosphatidylglycerophosphate (R01801, EC 2.7.8.5). Catalysed by CDP-diacylglycerol---glycerol-3-phosphate 3-phosphatidyltransferase: pgsA (LV478_15460).
* Phosphatidylglycerophosphate <=> Phosphatidylglycerol. Phosphatidylglycerophosphate + H2O <=> Phosphatidylglycerol + Orthophosphate (R02029, EC 3.1.3.27). Catalysed by phosphatidylglycerophosphatase A: LV478_15165.
* Cardiolipin <=> Phosphatidylglycerol. 2 Phosphatidylglycerol <=> Cardiolipin + Glycerol (R07390, EC 2.7.8.-). Catalysed by cardiolipin synthase A/B: cls (LV478_05070), cls (LV478_15235).
* D-Glucose 6-phosphate <=> D-Glucose. ATP + D-Glucose <=> ADP + D-Glucose 6-phosphate (R00299, EC 2.7.1.2). Catalysed by glucokinase: glk.
* D-Glucose 6-phosphate <=> D-Fructose 6-phosphate (R00771, EC 5.3.1.9). Catalysed by transaldolase / glucose-6-phosphate isomerase: LV478_02590, LV478_06805.
* Lactosylceramide sulfate <=> Gangliotriaosylceramide-II3 sulfate. Gangliotriaosylceramide-II3 sulfate + H2O <=> Lactosylceramide sulfate + N-Acetyl-D-galactosamine (R12963, EC 3.2.1.52). Catalysed by hexosaminidase: LV478_10140.
* Glutathione <=> Cys-Gly. Glutathione + H2O <=> Cys-Gly + L-Glutamate (R00494, EC 3.4.19.13). Catalysed by gamma-glutamyltranspeptidase / glutathione hydrolase: LV478_07985, LV478_11260, ggt (LV478_13355).
* Cys-Gly <=> Glycine + L-Cysteine. Cys-Gly + H2O <=> L-Cysteine + Glycine (R00899, EC 3.4.11.1). Catalysed by leucyl aminopeptidase: LV478_09015, LV478_17535.
* Glutathione <=> (5-L-Glutamyl)-L-amino acid. Glutathione + L-Amino acid <=> Cys-Gly + (5-L-Glutamyl)-L-amino acid (R01262, EC 2.3.2.2). Catalysed by gamma-glutamyltranspeptidase / glutathione hydrolase: LV478_07985, LV478_11260, ggt.
* Glutathione <=> R-S-Glutathione. RX + Glutathione <=> Halide + R-S-Glutathione (R03522, EC 2.5.1.18). Catalysed by glutathione S-transferase: LV478_02340, LV478_04245, LV478_07660, LV478_08040, LV478_09735, LV478_12945, LV478_13950, LV478_18485.
* R-S-Glutathione <=> R-S-Cysteinylglycine. R-S-Glutathione + H2O <=> R-S-Cysteinylglycine + L-Glutamate (R03916, EC 2.3.2.2). Catalysed by gamma-glutamyltranspeptidase / glutathione hydrolase: LV478_07985, LV478_11260, ggt.
* R-S-Cysteinylglycine <=> S-Substituted L-cysteine. R-S-Cysteinylglycine + H2O <=> S-Substituted L-cysteine + Glycine (R04951, EC 3.4.11.1). Catalysed by leucyl aminopeptidase: LV478_09015, LV478_17535.
* Glutathione disulfide <=> Glutathione. 2 Glutathione + NADP+ <=> Glutathione disulfide + NADPH + H+ (R00115, EC 1.8.1.7). Catalysed by glutathione reductase (NADPH): gorA (LV478_08310).
* Glutathione disulfide <=> Glutathione. Hydrogen peroxide + 2 Glutathione <=> Glutathione disulfide + 2 H2O (R00274, EC 1.11.1.9). Catalysed by glutathione peroxidase: LV478_08825.
* Nitroalkane <=> Nitrite. Ethylnitronate + Oxygen + Reduced FMN <=> Acetaldehyde + Nitrite + FMN + H2O (R00025, EC 1.13.12.16). Catalysed by nitronate monooxygenase: LV478_14695.
* Peptide <=> L-Proline. Peptide + H2O <=> L-Proline + Peptide (R00135, EC 3.4.11.5). Catalysed by proline iminopeptidase: pip (LV478_07715).
* 4-Hydroxy-2-oxoglutarate <=> Glyoxylate. 4-Hydroxy-2-oxoglutarate <=> Pyruvate + Glyoxylate (R00470, EC 4.1.3.42). Catalysed by 2-dehydro-3-deoxyphosphogluconate aldolase / (4S)-4-hydroxy-2-oxoglutarate aldolase: eda.
* L-Asparagine <=> L-Aspartate. L-Asparagine + H2O <=> L-Aspartate + Ammonia (R00485, EC 3.5.1.1). Catalysed by L-asparaginase: LV478_18345.
* Nitrile <=> Ammonia. Nitrile + 2 H2O <=> Carboxylate + Ammonia (R00540, EC 3.5.5.1). Catalysed by nitrilase: LV478_00285, LV478_01220.
* ITP <=> IMP. ITP + H2O <=> IMP + Diphosphate (R00720, EC 3.6.1.66). Catalysed by XTP/dITP diphosphohydrolase: rdgB; nucleoside triphosphate diphosphatase: mazG.
* ITP <=> IDP. ATP + IDP <=> ADP + ITP (R00722, EC 2.7.4.6). Catalysed by nucleoside-diphosphate kinase: ndk.
* Ethanol <=> Acetaldehyde. Ethanol + NADP+ <=> Acetaldehyde + NADPH + H+ (R00746, EC 1.1.1.2). Catalysed by alcohol dehydrogenase (NADP+): LV478_11315.
* Ethanol <=> Acetaldehyde. Ethanol + NAD+ <=> Acetaldehyde + NADH + H+ (R00754, EC 1.1.1.1). Catalysed by S-(hydroxymethyl)glutathione dehydrogenase / alcohol dehydrogenase: LV478_15595; alcohol dehydrogenase, propanol-preferring: LV478_07130, LV478_14455, adhP.
* 2-(alpha-Hydroxyethyl)thiamine diphosphate <=> Acetaldehyde. Acetaldehyde + Thiamin diphosphate <=> 2-(alpha-Hydroxyethyl)thiamine diphosphate (R00755, EC 4.1.1.1). Catalysed by pyruvate decarboxylase: LV478_03940.
* Mannitol <=> D-Fructose. Mannitol + NAD+ <=> D-Fructose + NADH + H+ (R00868, EC 1.1.1.67). Catalysed by mannitol 2-dehydrogenase: LV478_15975.
* Dolichyl phosphate D-mannose <=> GDP-mannose + Dolichyl phosphate. GDP-mannose + Dolichyl phosphate <=> GDP + Dolichyl phosphate D-mannose (R01009, EC 2.4.1.83). Catalysed by dolichol-phosphate mannosyltransferase: LV478_05940.
* D-Ribose <=> D-Ribose 5-phosphate. ATP + D-Ribose <=> ADP + D-Ribose 5-phosphate (R01051, EC 2.7.1.15). Catalysed by ribokinase: LV478_04855.
* Acyl-[acyl-carrier protein] <=> trans-2,3-Dehydroacyl-[acyl-carrier protein]. Acyl-[acyl-carrier protein] + NADP+ <=> trans-2,3-Dehydroacyl-[acyl-carrier protein] + NADPH + H+ (R01404, EC 1.3.1.10). Catalysed by enoyl-[acyl-carrier protein] reductase I: fabI.
* 5-Methylcytosine <=> Thymine. 5-Methylcytosine + H2O <=> Thymine + Ammonia (R01411, EC 3.5.4.1). Catalysed by cytosine/creatinine deaminase: LV478_14135, LV478_14450.
* D-Xylonolactone <=> D-Xylonate. D-Xylonolactone + H2O <=> D-Xylonate (R02427, EC 3.1.1.110). Catalysed by xylono-1,5-lactonase: LV478_08435.
* Cob(I)alamin <=> Cobamide coenzyme. ATP + Cob(I)alamin <=> Triphosphate + Cobamide coenzyme (R01492, EC 2.5.1.17). Catalysed by cob(I)alamin adenosyltransferase: LV478_17335; cob(I)alamin adenosyltransferase: cobO.
* Pyridoxal <=> Pyridoxine. Pyridoxine + NADP+ <=> Pyridoxal + NADPH + H+ (R01708, EC 1.1.1.65). Catalysed by pyridoxine 4-dehydrogenase: LV478_06205.
* Pyridoxal <=> Pyridoxamine. Pyridoxamine + H2O + Oxygen <=> Pyridoxal + Ammonia + Hydrogen peroxide (R01710, EC 1.4.3.5). Catalysed by pyridoxamine 5'-phosphate oxidase: pdxH.
* Pyridoxal <=> Pyridoxine. Pyridoxine + Oxygen <=> Pyridoxal + Hydrogen peroxide (R01711, EC 1.4.3.5). Catalysed by pyridoxamine 5'-phosphate oxidase: pdxH.
* (R)-S-Lactoylglutathione <=> (R)-Lactate. (R)-S-Lactoylglutathione + H2O <=> Glutathione + (R)-Lactate (R01736, EC 3.1.2.6). Catalysed by hydroxyacylglutathione hydrolase: LV478_07375, gloB (LV478_17475).
* 2-Keto-D-gluconic acid <=> D-Gluconic acid. D-Gluconic acid + NADP+ <=> 2-Keto-D-gluconic acid + NADPH + H+ (R01739, EC 1.1.1.215). Catalysed by 2-ketogluconate reductase: LV478_12780.
* 2-Keto-D-gluconic acid <=> D-Gluconic acid. D-Gluconic acid + FAD <=> 2-Keto-D-gluconic acid + FADH2 (R01741, EC 1.1.99.3). Catalysed by gluconate 2-dehydrogenase alpha chain: LV478_13060, LV478_18280; gluconate 2-dehydrogenase gamma chain: LV478_13065, LV478_18285.
* O-Acetyl-L-homoserine <=> L-Homoserine. Acetyl-CoA + L-Homoserine <=> CoA + O-Acetyl-L-homoserine (R01776, EC 2.3.1.31). Catalysed by homoserine O-acetyltransferase/O-succinyltransferase: LV478_16900.
* ADP-ribose <=> alpha-D-Ribose 1-phosphate. ADP-ribose + H2O <=> alpha-D-Ribose 1-phosphate + AMP (R01885, EC 3.6.1.21). Catalysed by ADP-sugar diphosphatase: LV478_13220.
* (S)-Lactaldehyde <=> (S)-Lactate. (S)-Lactaldehyde + NAD+ + H2O <=> (S)-Lactate + NADH + H+ (R01446, EC 1.2.1.22). Catalysed by lactaldehyde dehydrogenase / glycolaldehyde dehydrogenase: aldA.
* Nicotinamide D-ribonucleotide <=> NAD+. NAD+ + H2O <=> AMP + Nicotinamide D-ribonucleotide (R00103, EC 3.6.1.9). Catalysed by nucleoside triphosphate diphosphatase: mazG.
* Nicotinamide D-ribonucleotide <=> NAD+. ATP + Nicotinamide D-ribonucleotide <=> Diphosphate + NAD+ (R00137, EC 2.7.7.18). Catalysed by nicotinate-nucleotide adenylyltransferase: LV478_07335.
* Nicotinamide D-ribonucleotide <=> Nicotinate D-ribonucleotide. Nicotinamide D-ribonucleotide + H2O <=> Nicotinate D-ribonucleotide + Ammonia (R02322, EC 3.5.1.42). Catalysed by nicotinamide-nucleotide amidase: LV478_15160.
* Deoxycytidine <=> Deoxyuridine. Deoxycytidine + H2O <=> Deoxyuridine + Ammonia (R02485, EC 3.5.4.5). Catalysed by cytidine deaminase: LV478_10315.
* Deoxyuridine <=> Uracil. Deoxyuridine + Orthophosphate <=> Uracil + 2-Deoxy-D-ribose 1-phosphate (R02484, EC 2.4.2.3). Catalysed by uridine phosphorylase: LV478_10155.
* (R)-S-Lactoylglutathione <=> Methylglyoxal. (R)-S-Lactoylglutathione <=> Glutathione + Methylglyoxal (R02530, EC 4.4.1.5). Catalysed by lactoylglutathione lyase: LV478_07935, gloA (LV478_08590).
* beta-D-Fructose 6-phosphate <=> alpha-D-Glucose 6-phosphate. alpha-D-Glucose 6-phosphate <=> beta-D-Fructose 6-phosphate (R02740, EC 5.3.1.9). Catalysed by transaldolase / glucose-6-phosphate isomerase: LV478_02590, LV478_06805.
* 2-Deoxy-D-ribose 5-phosphate <=> Deoxyribose. 2-Deoxy-D-ribose 5-phosphate + ADP <=> Deoxyribose + ATP (R02750, EC 2.7.1.15). Catalysed by ribokinase: LV478_04855.
* 3-Oxoacyl-[acyl-carrier protein] <=> (3R)-3-Hydroxyacyl-[acyl-carrier protein]. (3R)-3-Hydroxyacyl-[acyl-carrier protein] + NADP+ <=> 3-Oxoacyl-[acyl-carrier protein] + NADPH + H+ (R02767, EC 1.1.1.100). Catalysed by 3-oxoacyl-[acyl-carrier protein] reductase: LV478_02560, fabG, LV478_12545, LV478_15695.
* (3R)-3-Hydroxyacyl-[acyl-carrier protein] <=> trans-2,3-Dehydroacyl-[acyl-carrier protein]. (3R)-3-Hydroxyacyl-[acyl-carrier protein] <=> trans-2,3-Dehydroacyl-[acyl-carrier protein] + H2O (R10208, EC 4.2.1.59). Catalysed by 3-hydroxyacyl-[acyl-carrier-protein] dehydratase: fabZ.
* UDP-N-acetylmuramoyl-L-alanine <=> UDP-N-acetylmuramoyl-L-alanyl-D-glutamate. ATP + UDP-N-acetylmuramoyl-L-alanine + D-Glutamate <=> ADP + Orthophosphate + UDP-N-acetylmuramoyl-L-alanyl-D-glutamate (R02783, EC 6.3.2.9). Catalysed by UDP-N-acetylmuramoylalanine--D-glutamate ligase: murD (LV478_16640).
* UDP-N-acetylmuramoyl-L-alanyl-gamma-D-glutamyl-L-lysine <=> UDPMurNAc(oyl-L-Ala-D-gamma-Glu-L-Lys-D-Ala-D-Ala). ATP + UDP-N-acetylmuramoyl-L-alanyl-gamma-D-glutamyl-L-lysine + D-Alanyl-D-alanine <=> ADP + Orthophosphate + UDPMurNAc(oyl-L-Ala-D-gamma-Glu-L-Lys-D-Ala-D-Ala) (R04573, EC 6.3.2.10). Catalysed by UDP-N-acetylmuramoyl-tripeptide--D-alanyl-D-alanine ligase: murF.
* UDPMurNAc(oyl-L-Ala-D-gamma-Glu-L-Lys-D-Ala-D-Ala) <=> MurAc(oyl-L-Ala-D-gamma-Glu-L-Lys-D-Ala-D-Ala)-diphospho-undecaprenol. UDPMurNAc(oyl-L-Ala-D-gamma-Glu-L-Lys-D-Ala-D-Ala) + di-trans,poly-cis-Undecaprenyl phosphate <=> UMP + MurAc(oyl-L-Ala-D-gamma-Glu-L-Lys-D-Ala-D-Ala)-diphospho-undecaprenol (R05629, EC 2.7.8.13). Catalysed by phospho-N-acetylmuramoyl-pentapeptide-transferase: mraY.
* MurAc(oyl-L-Ala-D-gamma-Glu-L-Lys-D-Ala-D-Ala)-diphospho-undecaprenol <=> Undecaprenyl-diphospho-N-acetylmuramoyl-(N-acetylglucosamine)-L-alanyl-gamma-D-glutamyl-L-lysyl-D-alanyl-D-alanine. MurAc(oyl-L-Ala-D-gamma-Glu-L-Lys-D-Ala-D-Ala)-diphospho-undecaprenol + UDP-N-acetyl-alpha-D-glucosamine <=> Undecaprenyl-diphospho-N-acetylmuramoyl-(N-acetylglucosamine)-L-alanyl-gamma-D-glutamyl-L-lysyl-D-alanyl-D-alanine + UDP (R05662, EC 2.4.1.227). Catalysed by UDP-N-acetylglucosamine--N-acetylmuramyl-(pentapeptide) pyrophosphoryl-undecaprenol N-acetylglucosamine transferase: LV478_16650.
* XTP <=> Xanthosine 5'-phosphate. XTP + H2O <=> Xanthosine 5'-phosphate + Diphosphate (R02720, EC 3.6.1.66). Catalysed by XTP/dITP diphosphohydrolase: rdgB.
* Pantetheine <=> Pantetheine 4'-phosphate. ATP + Pantetheine <=> ADP + Pantetheine 4'-phosphate (R02971, EC 2.7.1.33). Catalysed by type I pantothenate kinase: coaA.
* UDP-N-acetylmuramoyl-L-alanine <=> UDP-N-acetylmuramate. ATP + UDP-N-acetylmuramate + L-Alanine <=> ADP + Orthophosphate + UDP-N-acetylmuramoyl-L-alanine (R03193, EC 6.3.2.8). Catalysed by UDP-N-acetylmuramate--alanine ligase: murC (LV478_16655).
* 2-Carboxy-2,5-dihydro-5-oxofuran-2-acetate <=> 3-Carboxy-cis,cis-muconate (R03307, EC 5.5.1.2). Catalysed by 3-carboxy-cis,cis-muconate cycloisomerase: LV478_01440.
* 2',3'-Cyclic AMP <=> 3'-AMP. 2',3'-Cyclic AMP + H2O <=> 3'-AMP (R03537, EC 3.1.4.16). Catalysed by 2',3'-cyclic-nucleotide 2'-phosphodiesterase: LV478_06960.
* 2',3'-Cyclic UMP <=> 3'-UMP. 2',3'-Cyclic UMP + H2O <=> 3'-UMP (R03538, EC 3.1.4.16). Catalysed by 2',3'-cyclic-nucleotide 2'-phosphodiesterase: LV478_06960.
* Cyanate <=> Carbamate. Cyanate + H+ + HCO3- <=> CO2 + Carbamate (R03546, EC 4.2.1.104). Catalysed by cyanate lyase: cynS (LV478_14620).
* Carbamate <=> Carbamoyl phosphate. ATP + Carbamate <=> ADP + Carbamoyl phosphate (R01395, EC 2.7.2.2, 6.3.5.5). Catalysed by carbamate kinase: LV478_11305; carbamoyl-phosphate synthase large subunit: carB; carbamoyl-phosphate synthase small subunit: carA.
* L-Selenocysteine <=> L-Alanine + Hydrogen selenide. L-Selenocysteine + Reduced acceptor <=> Hydrogen selenide + L-Alanine + Acceptor (R03599, EC 4.4.1.16). Catalysed by cysteine desulfurase / selenocysteine lyase: LV478_17075.
* Phylloquinone <=> Phylloquinol. Phylloquinone + NADH + H+ <=> Phylloquinol + NAD+ (R03816, EC 1.6.5.2). Catalysed by NAD(P)H dehydrogenase (quinone): LV478_14210; NAD(P)H dehydrogenase (quinone): wrbA.
* Glutaminyl-tRNA <=> L-Glutamyl-tRNA(Gln). Glutaminyl-tRNA + L-Glutamate + Orthophosphate + ADP <=> L-Glutamyl-tRNA(Gln) + L-Glutamine + ATP + H2O (R03905, EC 6.3.5.7). Catalysed by aspartyl-tRNA(Asn)/glutamyl-tRNA(Gln) amidotransferase subunit A: LV478_09135, gatA (LV478_16390); aspartyl-tRNA(Asn)/glutamyl-tRNA(Gln) amidotransferase subunit B: gatB (LV478_16395); aspartyl-tRNA(Asn)/glutamyl-tRNA(Gln) amidotransferase subunit C: gatC (LV478_16385).
* 2',3'-Cyclic CMP <=> 3'-CMP. 2',3'-Cyclic CMP + H2O <=> 3'-CMP (R03929, EC 3.1.4.16). Catalysed by 2',3'-cyclic-nucleotide 2'-phosphodiesterase: LV478_06960.
* Globoside <=> alpha-D-Galactosyl-(1->4)-beta-D-galactosyl-(1->4)-beta-D-glucosyl-(1<->1)-ceramide. alpha-D-Galactosyl-(1->4)-beta-D-galactosyl-(1->4)-beta-D-glucosyl-(1<->1)-ceramide + N-Acetyl-D-galactosamine <=> Globoside + H2O (R04184, EC 3.2.1.52). Catalysed by hexosaminidase: LV478_10140.
* O-1-Alk-1-enyl-2-acyl-sn-glycero-3-phosphoethanolamine <=> 1-Alkenyl-2-acylglycerol. O-1-Alk-1-enyl-2-acyl-sn-glycero-3-phosphoethanolamine + H2O <=> 1-Alkenyl-2-acylglycerol + Ethanolamine phosphate (R07381, EC 3.1.4.3). Catalysed by phospholipase C: LV478_01640, LV478_14170.
* N-Acetyl-D-galactosaminyl-(N-acetylneuraminyl)-D-galactosyl-D-glucosylceramide <=> GM3. N-Acetyl-D-galactosaminyl-(N-acetylneuraminyl)-D-galactosyl-D-glucosylceramide + H2O <=> GM3 + N-Acetyl-D-galactosamine (R04586, EC 3.2.1.52). Catalysed by hexosaminidase: LV478_10140.
* Phenylpropanoate <=> cis-3-(Carboxy-ethyl)-3,5-cyclo-hexadiene-1,2-diol. Phenylpropanoate + Oxygen + NADH + H+ <=> cis-3-(Carboxy-ethyl)-3,5-cyclo-hexadiene-1,2-diol + NAD+ (R06782, EC 1.14.12.19). Catalysed by 3-phenylpropionate/trans-cinnamate dioxygenase ferredoxin reductase component: LV478_11215.
* 5-Hydroxykynurenamine <=> 5-Hydroxykynurenine. 5-Hydroxykynurenamine + CO2 <=> 5-Hydroxykynurenine (R04909, EC 4.1.1.28). Catalysed by aromatic-L-amino-acid/L-tryptophan decarboxylase: LV478_16190.
* L-Selenocystathionine <=> Selenohomocysteine. L-Selenocystathionine + H2O <=> Selenohomocysteine + Ammonia + Pyruvate (R04941, EC 4.4.1.13). Catalysed by cysteine-S-conjugate beta-lyase: metC.
* Selenohomocysteine <=> L-Selenomethionine. Selenohomocysteine + 5-Methyltetrahydropteroyltri-L-glutamate <=> L-Selenomethionine + Tetrahydropteroyltri-L-glutamate (R09365, EC 2.1.1.13). Catalysed by 5-methyltetrahydrofolate--homocysteine methyltransferase: metH.
* L-Selenomethionine <=> Selenomethionyl-tRNA(Met). ATP + L-Selenomethionine + tRNA(Met) <=> AMP + Diphosphate + Selenomethionyl-tRNA(Met) (R04773, EC 6.1.1.10). Catalysed by methionyl-tRNA synthetase: metG (LV478_15410).
* GA2 <=> Lactosylceramide. GA2 + H2O <=> Lactosylceramide + N-Acetyl-D-galactosamine (R03492, EC 3.2.1.52). Catalysed by hexosaminidase: LV478_10140.
* 2',3'-Cyclic GMP <=> Guanosine 3'-phosphate. 2',3'-Cyclic GMP + H2O <=> Guanosine 3'-phosphate (R05135, EC 3.1.4.16). Catalysed by 2',3'-cyclic-nucleotide 2'-phosphodiesterase: LV478_06960.
* trans-3-Chloroallyl aldehyde <=> trans-3-Chloro-2-propene-1-ol. trans-3-Chloro-2-propene-1-ol + NAD+ <=> trans-3-Chloroallyl aldehyde + NADH + H+ (R05233, EC 1.1.1.1). Catalysed by S-(hydroxymethyl)glutathione dehydrogenase / alcohol dehydrogenase: LV478_15595; alcohol dehydrogenase, propanol-preferring: LV478_07130, LV478_14455, adhP.
* cis-3-Chloroallyl aldehyde <=> cis-3-Chloro-2-propene-1-ol. cis-3-Chloro-2-propene-1-ol + NAD+ <=> cis-3-Chloroallyl aldehyde + NADH + H+ (R05234, EC 1.1.1.1). Catalysed by S-(hydroxymethyl)glutathione dehydrogenase / alcohol dehydrogenase: LV478_15595; alcohol dehydrogenase, propanol-preferring: LV478_07130, LV478_14455, adhP.
* Chloroacetic acid <=> Glycolate. Chloroacetic acid + H2O <=> Glycolate + Hydrochloric acid (R05287, EC 3.8.1.3). Catalysed by haloacetate dehalogenase: LV478_00085, LV478_01040, LV478_02245.
* cis-2-Chloro-4-carboxymethylenebut-2-en-1,4-olide <=> 2-Chloromaleylacetate. cis-2-Chloro-4-carboxymethylenebut-2-en-1,4-olide + H2O <=> 2-Chloromaleylacetate (R05511, EC 3.1.1.45). Catalysed by carboxymethylenebutenolidase: LV478_08900, LV478_15775.
* Cobalt-precorrin 3 <=> Cobalt-precorrin 4. Cobalt-precorrin 3 + S-Adenosyl-L-methionine <=> Cobalt-precorrin 4 + S-Adenosyl-L-homocysteine (R05809, EC 2.1.1.131). Catalysed by precorrin-3B C17-methyltransferase / cobalt-factor III methyltransferase: cobJ.
* D-Sorbitol <=> L-Sorbose. D-Sorbitol + NADP+ <=> L-Sorbose + NADPH + H+ (R07346, EC 1.1.1.289). Catalysed by sorbose reductase: LV478_06745.
* 4-Fluoromuconolactone <=> 2-Maleylacetate. 4-Fluoromuconolactone + H2O <=> 2-Maleylacetate + Hydrofluoric acid (R08121, EC 3.1.1.45). Catalysed by carboxymethylenebutenolidase: LV478_08900, LV478_15775.
* Ethanol <=> Acetaldehyde. Ethanol + Ubiquinone <=> Acetaldehyde + Ubiquinol (R09479, EC 1.1.5.5). Catalysed by alcohol dehydrogenase (quinone), dehydrogenase subunit: LV478_08965; alcohol dehydrogenase (quinone), cytochrome c subunit: LV478_08960, LV478_18275.
* 1D-chiro-Inositol <=> 1-Keto-D-chiro-inositol. 1D-chiro-Inositol + NAD+ <=> 1-Keto-D-chiro-inositol + NADH + H+ (R09951, EC 1.1.1.369). Catalysed by myo-inositol 2-dehydrogenase / D-chiro-inositol 1-dehydrogenase: iolG.
* Linamarin <=> Acetone cyanohydrin. Linamarin + H2O <=> Acetone cyanohydrin + beta-D-Glucose (R10040, EC 3.2.1.21). Catalysed by beta-glucosidase: LV478_07555, bglX.
* L-Allothreonine <=> L-2-Amino-3-oxobutanoic acid. L-Allothreonine + NADP+ <=> L-2-Amino-3-oxobutanoic acid + NADPH + H+ (R10851, EC 1.1.1.381). Catalysed by 3-hydroxy acid dehydrogenase / malonic semialdehyde reductase: LV478_18250.
* (S)-2-Aminobutanoate <=> 2-Oxobutanoate. (S)-2-Aminobutanoate + 2-Oxoglutarate <=> 2-Oxobutanoate + L-Glutamate (R10991, EC 2.6.1.42). Catalysed by branched-chain amino acid aminotransferase: LV478_06480.
* (S)-2-Aminobutanoate <=> gamma-L-Glutamyl-L-2-aminobutyrate. ATP + L-Glutamate + (S)-2-Aminobutanoate <=> ADP + Orthophosphate + gamma-L-Glutamyl-L-2-aminobutyrate (R10993, EC 6.3.2.2). Catalysed by glutamate---cysteine ligase: LV478_15790.
* gamma-L-Glutamyl-L-2-aminobutyrate <=> Ophthalmate. ATP + gamma-L-Glutamyl-L-2-aminobutyrate + Glycine <=> ADP + Orthophosphate + Ophthalmate (R10994, EC 6.3.2.3). Catalysed by glutathione synthase: gshB.
* Isomaltose <=> D-Glucose. Isomaltose + H2O <=> alpha-D-Glucose + D-Glucose (R01718, EC 3.2.1.10). Catalysed by oligo-1,6-glucosidase: LV478_14035.
* Oxamate <=> Oxalate. Oxamate + H2O <=> Oxalate + Ammonia (R11617, EC 3.5.1.126). Catalysed by oxamate amidohydrolase: LV478_09140.
* H. pylori KDO2-lipid IVA <=> Stearoyl-KDO2-lipid IVA. Octadecanoyl-[acyl-carrier protein] + H. pylori KDO2-lipid IVA <=> Stearoyl-KDO2-lipid IVA + Acyl-carrier protein (R12193, EC 2.3.1.-). Catalysed by Kdo2-lipid IVA lauroyltransferase/acyltransferase: LV478_01595, LV478_15820.
* Acyl-[acyl-carrier protein] <=> Acyl phosphate. Acyl-[acyl-carrier protein] + Orthophosphate <=> Acyl phosphate + Acyl-carrier protein (R12240, EC 2.3.1.274). Catalysed by phosphate acyltransferase: plsX (LV478_17170).
* Daidzin <=> Daidzein. Daidzin + H2O <=> Daidzein + beta-D-Glucose (R13051, EC 3.2.1.21). Catalysed by beta-glucosidase: LV478_07555, bglX.
* Acyl-[acyl-carrier protein] + Malonyl-[acyl-carrier protein] <=> 3-Oxoacyl-[acyl-carrier protein] + CO2 + Acyl-carrier protein (R02768, EC 2.3.1.179). Catalysed by 3-oxoacyl-[acyl-carrier-protein] synthase II: fabF.

Other genes on the map
* petA (LV478_04940): ubiquinol-cytochrome c reductase iron-sulfur subunit [K00411; EC 7.1.1.8]
* LV478_05475: cytochrome b N-terminal domain-containing protein [K00412]
* LV478_08890: cytochrome c1 [K00413]
* LV478_05525: F0F1 ATP synthase subunit A [K02108]
* LV478_05510: F0F1 ATP synthase subunit B [K02109]
* LV478_05515: hypothetical protein [K02109]
* atpA (LV478_04165): F0F1 ATP synthase subunit alpha [K02111; EC 7.1.2.2, 7.2.2.1]
* atpD (LV478_04155): F0F1 ATP synthase subunit beta [K02112; EC 7.1.2.2, 7.2.2.1]
* atpH (LV478_04170): ATP synthase F1 subunit delta [K02113]
* atpC (LV478_04150): ATP synthase F1 subunit epsilon [K02114]
* LV478_04160: F0F1 ATP synthase subunit gamma [K02115]
* LV478_05520: ATP synthase subunit C family protein [K02128]
* LV478_08760: cbb3-type cytochrome c oxidase subunit I [K02274; EC 7.1.1.9]
* cyoC (LV478_08990): cytochrome o ubiquinol oxidase subunit III [K02299]
* cyoD (LV478_08995): cytochrome o ubiquinol oxidase subunit IV [K02300]
* nagB (LV478_14320): glucosamine-6-phosphate deaminase [K02564; EC 3.5.99.6]
* LV478_15745: glycosyltransferase family 9 protein [K02849; EC 2.4.99.25]
* LV478_16620: penicillin-binding protein 2 [K03587; EC 3.4.16.4]
* LV478_12175: NAD(P)/FAD-dependent oxidoreductase [K03885; EC 1.6.5.9]
* LV478_12220: NAD(P)/FAD-dependent oxidoreductase [K03885; EC 1.6.5.9]
* LV478_06210: PBP1A family penicillin-binding protein [K05366; EC 2.4.99.28, 3.4.16.4]
* mrdA (LV478_07795): penicillin-binding protein 2 [K05515; EC 3.4.16.4]
* LV478_15395: D-alanyl-D-alanine carboxypeptidase [K07258; EC 3.4.16.4]
* LV478_16260: c-type cytochrome [K08738]
* LV478_12810: AGE family epimerase/isomerase [K18479; EC 5.3.1.31]

Modules complete in this genome
* Valine/isoleucine biosynthesis, pyruvate => valine / 2-oxobutanoate => isoleucine (M00019)
* Serine biosynthesis, glycerate-3P => serine (M00020)
* Cysteine biosynthesis, serine => cysteine (M00021)
* Shikimate pathway, phosphoenolpyruvate + erythrose-4P => chorismate (M00022)
* Tryptophan biosynthesis, chorismate => tryptophan (M00023)
* Histidine biosynthesis, PRPP => histidine (M00026)
* Ornithine biosynthesis, glutamate => ornithine (M00028)
* Pyrimidine degradation, uracil => beta-alanine, thymine => 3-aminoisobutanoate (M00046)
* De novo purine biosynthesis, PRPP + glutamine => IMP (M00048)
* Adenine ribonucleotide biosynthesis, IMP => ADP,ATP (M00049)
* Guanine ribonucleotide biosynthesis, IMP => GDP,GTP (M00050)
* Pyrimidine ribonucleotide biosynthesis, UMP => UDP/UTP,CDP/CTP (M00052)
* Deoxyribonucleotide biosynthesis, ADP/GDP/CDP/UDP => dATP/dGTP/dCTP/dUTP (M00053)
* NADH:quinone oxidoreductase, prokaryotes (M00144)
* Succinate dehydrogenase, prokaryotes (M00149)
* Citrate cycle, first carbon oxidation, oxaloacetate => 2-oxoglutarate (M00010)
* Citrate cycle, second carbon oxidation, 2-oxoglutarate => oxaloacetate (M00011)
* Glycolysis, core module involving three-carbon compounds (M00002)
* Pentose phosphate pathway (Pentose phosphate cycle) (M00004)
* PRPP biosynthesis, ribose-5P => PRPP (M00005)
* Pentose phosphate pathway, oxidative phase, glucose-6P => ribulose-5P (M00006)
* NAD biosynthesis, aspartate => quinolinate => NAD (M00115)
* Glutathione biosynthesis, glutamate => glutathione (M00118)
* Pentose phosphate pathway, non-oxidative phase, fructose-6P => ribose-5P (M00007)
* Entner-Doudoroff pathway, glucose-6P => glyceraldehyde-3P + pyruvate (M00008)
* Citrate cycle (TCA cycle, Krebs cycle) (M00009)
* Proline biosynthesis, glutamate => proline (M00015)
* Lysine biosynthesis, succinyl-DAP pathway, aspartate => lysine (M00016)
* Threonine biosynthesis, aspartate => homoserine => threonine (M00018)
* Coenzyme A biosynthesis, pantothenate => CoA (M00120)
* Cobalamin biosynthesis, cobyrinate a,c-diamide => cobalamin (M00122)
* Biotin biosynthesis, pimeloyl-ACP/CoA => biotin (M00123)
* Assimilatory sulfate reduction, sulfate => H2S (M00176)
* Cytochrome bc1 complex respiratory unit (M00151)
* UDP-Glc biosynthesis, Glc => UDP-Glc (M00549)
* Glycine cleavage system (M00621)
* Cytochrome o ubiquinol oxidase (M00417)
* Isoleucine biosynthesis, threonine => 2-oxobutanoate => isoleucine (M00570)
* Pimeloyl-ACP biosynthesis, BioC-BioH pathway, malonyl-ACP => pimeloyl-ACP (M00572)
* Phosphate acetyltransferase-acetate kinase pathway, acetyl-CoA => acetate (M00579)
* Leucine biosynthesis, 2-oxoisovalerate => 2-oxoisocaproate (M00432)
* Fatty acid biosynthesis, initiation (M00082)
* Fatty acid biosynthesis, elongation (M00083)
* Pyruvate oxidation, pyruvate => acetyl-CoA (M00307)
* Phosphatidylcholine (PC) biosynthesis, PE => PC (M00091)
* Phosphatidylethanolamine (PE) biosynthesis, PA => PS => PE (M00093)
* Arginine biosynthesis, ornithine => arginine (M00844)
* dTDP-L-Rha biosynthesis, Glc-1P => dTDP-L-Rha (M00793)
* Lipoic acid biosynthesis, plants and bacteria, octanoyl-ACP => dihydrolipoyl-E2/H (M00881)
* Molybdenum cofactor biosynthesis, GTP => molybdenum cofactor (M00880)
* Pyrimidine deoxyribonucleotide biosynthesis, UDP => dTTP (M00938)
* UDP-GlcNAc biosynthesis, prokaryotes, Fru-6P => UDP-GlcNAc (M00909)
* Thiamine salvage pathway, HMP/HET => TMP (M00899)
* UDP-MurNAc biosynthesis, Fru-6P => UDP-MurNAc (M00995)
* PreQ1 biosynthesis, GTP => 7-Aminomethyl-7-deazaguanine (M00988)
* UDP-GlcA/GalA biosynthesis, UDP-Glc => UDP-GlcA => UDP-GalA (M00999)
* GDP-Man biosynthesis, Fru-6P => GDP-Man (M01000)
